One subsystem of The Consensus Genome-Scale Metabolic Model of Yeast (hongzhonglu/digital_cell_course), a genome-scale metabolic model of Saccharomyces cerevisiae S288C: 27 reactions and 3 genes.

- 1D-myo-inositol 1-phosphate [endoplasmic reticulum] ⇌ 1D-myo-inositol 1-phosphate [cytoplasm]. 1D-myo-inositol 1-phosphate transport, no gene assigned.
- ADP [cytoplasm] ⇌ ADP [endoplasmic reticulum]. ADP transport, no gene assigned.
- ATP [cytoplasm] ⇌ ATP [endoplasmic reticulum]. ATP transport, no gene assigned.
- carbon dioxide [cytoplasm] ⇌ carbon dioxide [endoplasmic reticulum]. CO2 transport, no gene assigned.
- coenzyme A [cytoplasm] ⇌ coenzyme A [endoplasmic reticulum]. coenzyme A transport, no gene assigned.
- dolichyl phosphate [cytoplasm] ⇌ dolichyl phosphate [endoplasmic reticulum]. dolichol phosphate transport, no gene assigned.
- ergosta-5,7,22,24(28)-tetraen-3beta-ol [cytoplasm] ⇌ ergosta-5,7,22,24(28)-tetraen-3beta-ol [endoplasmic reticulum]. ergosta-5,6,22,24,(28)-tetraen-3beta-ol transport, no gene assigned.
- ergosterol [endoplasmic reticulum] ⇌ ergosterol [cytoplasm]. ergosterol transport, no gene assigned.
- H+ [cytoplasm] ⇌ H+ [endoplasmic reticulum]. H+ diffusion, no gene assigned.
- hexacosanoyl-CoA [cytoplasm] ⇌ hexacosanoyl-CoA [endoplasmic reticulum]. hexacosanoyl-CoA transport, no gene assigned.
- L-serine [cytoplasm] ⇌ L-serine [endoplasmic reticulum]. L-serine transport, encoded by GAP1.
- mannan [cytoplasm] ⇌ mannan [endoplasmic reticulum]. mannan transport, no gene assigned.
- NADP(+) [cytoplasm] ⇌ NADP(+) [endoplasmic reticulum]. NADP(+) transport, no gene assigned.
- NADPH [cytoplasm] ⇌ NADPH [endoplasmic reticulum]. NADPH transport, no gene assigned.
- oxygen [cytoplasm] ⇌ oxygen [endoplasmic reticulum]. O2 transport, no gene assigned.
- palmitoyl-CoA [cytoplasm] ⇌ palmitoyl-CoA [endoplasmic reticulum]. palmitoyl-CoA transport, no gene assigned.
- squalene [cytoplasm] ⇌ squalene [endoplasmic reticulum]. squalene transport, no gene assigned.
- (S)-2,3-epoxysqualene [endoplasmic reticulum] ⇌ (S)-2,3-epoxysqualene [cytoplasm]. squalene-2,3-epoxide transport, no gene assigned.
- tetracosanoyl-CoA [cytoplasm] ⇌ tetracosanoyl-CoA [endoplasmic reticulum]. tetracosanoyl-CoA transport, no gene assigned.
- H2O [cytoplasm] ⇌ H2O [endoplasmic reticulum]. water diffusion, encoded by AQY2 or AQY1.
- long-chain base backbone [endoplasmic reticulum] → long-chain base backbone [cytoplasm]. long-chain base transport, no gene assigned. pseudo-reaction part of the SLIMEr formalism (PR #112); units in mg/gDWh
- long-chain base phosphate backbone [endoplasmic reticulum] → long-chain base phosphate backbone [cytoplasm]. long-chain base phosphate transport, no gene assigned. pseudo-reaction part of the SLIMEr formalism (PR #112); units in mg/gDWh
- acetate [cytoplasm] ⇌ acetate [endoplasmic reticulum]. acetate transport, no gene assigned. added after Gapfilling (PR #185); rhea:27814; unknown transporter
- H+ [cytoplasm] + O-phosphoethanolamine [cytoplasm] ⇌ H+ [endoplasmic reticulum] + O-phosphoethanolamine [endoplasmic reticulum]. O-phosphoethanolamine transport, no gene assigned. added after Gapfilling (PR #185); seed:rxn05716; unknown transporter
- UMP [cytoplasm] ⇌ UMP [endoplasmic reticulum]. UMP transport, no gene assigned. added after Gapfilling (PR #185); rhea:27926; unknown transporter
- glutathione [cytoplasm] ⇌ glutathione [endoplasmic reticulum]. glutathione transport, no gene assigned. added after Gapfilling (PR #185); seed:rxn08677; unknown transporter
- UDP-D-glucose [cytoplasm] ⇌ UDP-D-glucose [endoplasmic reticulum]. UDP-D-glucose transport, no gene assigned. added after Gapfilling (PR #185); seed:rxn09353; unknown transporter

Subsystem: Transport [c, er]